Result_E_coli_K12_iJO1366 (ankueken/SCC): Pentose Phosphate Pathway
Organism: Escherichia coli str. K-12 substr. MG1655
12 reactions and 15 genes.

1. glucose 6-phosphate dehydrogenase, EC 1.1.1.49
   D-Glucose 6-phosphate + NADP+ ⇌ 6-phospho-D-glucono-1,5-lactone + H+ + NADPH  (cytosol)
   Genes: zwf

2. 6-phosphogluconolactonase, EC 3.1.1.31
   6-phospho-D-glucono-1,5-lactone + H2O → 6-Phospho-D-gluconate + H+  (cytosol)
   Genes: pgl

3. 6-phosphogluconate dehydratase, EC 4.2.1.12
   6-Phospho-D-gluconate → 2-Dehydro-3-deoxy-D-gluconate 6-phosphate + H2O  (cytosol)
   Genes: edd

4. 2-dehydro-3-deoxy-phosphogluconate aldolase, EC 4.1.2.14
   2-Dehydro-3-deoxy-D-gluconate 6-phosphate → Glyceraldehyde 3-phosphate + Pyruvate  (cytosol)
   Genes: eda

5. transaldolase, EC 2.2.1.2
   Glyceraldehyde 3-phosphate + Sedoheptulose 7-phosphate ⇌ D-Erythrose 4-phosphate + D-Fructose 6-phosphate  (cytosol)
   Genes: talA or talB

6. Sedoheptulose 1,7-bisphosphate D-glyceraldehyde-3-phosphate-lyase, EC 4.1.2.13
   Sedoheptulose 1,7-bisphosphate ⇌ Dihydroxyacetone phosphate + D-Erythrose 4-phosphate  (cytosol)
   Genes: fbaA

7. transketolase, EC 2.2.1.1
   D-Erythrose 4-phosphate + D-Xylulose 5-phosphate ⇌ D-Fructose 6-phosphate + Glyceraldehyde 3-phosphate  (cytosol)
   Genes: tktA or tktB

8. transketolase, EC 2.2.1.1
   alpha-D-Ribose 5-phosphate + D-Xylulose 5-phosphate ⇌ Glyceraldehyde 3-phosphate + Sedoheptulose 7-phosphate  (cytosol)
   Genes: tktA or tktB

9. phosphofructokinase (s7p), EC 2.7.1.11
   ATP + Sedoheptulose 7-phosphate → ADP + H+ + Sedoheptulose 1,7-bisphosphate  (cytosol)
   Genes: pfkA

10. phosphogluconate dehydrogenase, EC 1.1.1.44
   6-Phospho-D-gluconate + NADP+ → CO2 + NADPH + D-Ribulose 5-phosphate  (cytosol)
   Genes: gnd

11. ribulose 5-phosphate 3-epimerase, EC 5.1.3.1
   D-Ribulose 5-phosphate ⇌ D-Xylulose 5-phosphate  (cytosol)
   Genes: sgcE or rpe

12. ribose-5-phosphate isomerase, EC 5.3.1.6
   alpha-D-Ribose 5-phosphate ⇌ D-Ribulose 5-phosphate  (cytosol)
   Genes: rpiA or rpiB

Genes: eda, edd, fbaA, zwf, gnd, pfkA, pgl, sgcE, rpe, rpiA, rpiB, talA, talB, tktA, tktB